Water-water cycle in an organism or community that the file does not name (part 52 of 57)
Subsystem of Model Exported from COBRA Toolbox (emilpaulitz/PCM), a genome-scale metabolic model of an organism or community that the file does not name. It holds 1323 reactions and 61 genes.

1192. photosystem II, EC 1.10.3.9
   2 H2O, water [chloroplast] + 4 H+, proton [chloroplast] + 4 Photon [chloroplast] + 2 Plastoquinone-9 [chloroplast] + 0.00847227 prot_G00279 [chloroplast] + 0.0043989 prot_G00287 [chloroplast] + 0.00585607 prot_G00307 [chloroplast] + 0.00411388 prot_G00566 [chloroplast] + 0.00354605 prot_G00567 [chloroplast] + 0.00863284 prot_G00585 [chloroplast] + 0.0105903 prot_G00714 [chloroplast] + 0.00334461 prot_G00915 [chloroplast] + 0.00747528 prot_G01159 [chloroplast] + 0.0170967 prot_G01604 [chloroplast] + 0.00340117 prot_G01626 [chloroplast] + 0.011025 prot_G01648 [chloroplast] + 0.0266649 prot_G01705 [chloroplast] + 0.0114665 prot_G01724 [chloroplast] + 0.00342562 prot_P56779 [chloroplast] + 0.00150243 prot_P56781 [chloroplast] + 0.0025454 prot_P56782 [chloroplast] + 0.00239724 prot_P56790 [chloroplast] + 0.00163125 prot_P60129 [chloroplast] + 0.00139477 prot_P61839 [chloroplast] + 0.00161446 prot_P62095 [chloroplast] + 0.00152104 prot_P62100 [chloroplast] + 0.00138054 prot_P62109 [chloroplast] + 0.00172321 prot_P62113 [chloroplast] → O2, oxygen [chloroplast] + 4 H+, proton [thylakoidLumen] + 2 Plastoquinol-9 [chloroplast]
   Genes: ATTaz_0_CG10190 and ATTaz_0_CG10310 and ATTaz_0_CG10360 and ATTaz_0_CG10710 and ATTaz_0_CG10850 and ATTaz_0_1G42060 and ATTaz_0_1G59500 and ATTaz_0_1G70150 and ATTaz_0_2G13910 and ATTaz_0_2G29660 and ATTaz_0_2G29860 and ATTaz_0_3G30370 and ATTaz_0_3G46400 and ATTaz_0_4G14310 and AtCg00070 and AtCg00080 and AtCg00220 and AtCg00300 and AtCg00550 and AtCg00560 and AtCg00570 and AtCg00580 and AtCg00690 and AtCg00700

1193. photosystem II, EC 1.10.3.9
   2 H2O, water [chloroplast] + 4 H+, proton [chloroplast] + 4 Photon [chloroplast] + 2 Plastoquinone-9 [chloroplast] + 0.00847227 prot_G00279 [chloroplast] + 0.0043989 prot_G00287 [chloroplast] + 0.00585607 prot_G00307 [chloroplast] + 0.00411388 prot_G00566 [chloroplast] + 0.00354605 prot_G00567 [chloroplast] + 0.00863284 prot_G00585 [chloroplast] + 0.00334461 prot_G00915 [chloroplast] + 0.00721216 prot_G01119 [chloroplast] + 0.0106272 prot_G01304 [chloroplast] + 0.0170967 prot_G01604 [chloroplast] + 0.00340117 prot_G01626 [chloroplast] + 0.011025 prot_G01648 [chloroplast] + 0.0266649 prot_G01705 [chloroplast] + 0.0114665 prot_G01724 [chloroplast] + 0.00342562 prot_P56779 [chloroplast] + 0.00150243 prot_P56781 [chloroplast] + 0.0025454 prot_P56782 [chloroplast] + 0.00239724 prot_P56790 [chloroplast] + 0.00163125 prot_P60129 [chloroplast] + 0.00139477 prot_P61839 [chloroplast] + 0.00161446 prot_P62095 [chloroplast] + 0.00152104 prot_P62100 [chloroplast] + 0.00138054 prot_P62109 [chloroplast] + 0.00172321 prot_P62113 [chloroplast] → O2, oxygen [chloroplast] + 4 H+, proton [thylakoidLumen] + 2 Plastoquinol-9 [chloroplast]
   Genes: ATTaz_0_CG10190 and ATTaz_0_CG10310 and ATTaz_0_CG10360 and ATTaz_0_CG10710 and ATTaz_0_CG10850 and ATTaz_0_1G42060 and ATTaz_0_1G59500 and ATTaz_0_1G70150 and ATTaz_0_2G13910 and ATTaz_0_2G29660 and ATTaz_0_2G29860 and ATTaz_0_3G30370 and ATTaz_0_4G28460 and ATTaz_0_5G64940 and AtCg00070 and AtCg00080 and AtCg00220 and AtCg00300 and AtCg00550 and AtCg00560 and AtCg00570 and AtCg00580 and AtCg00690 and AtCg00700

1194. photosystem II, EC 1.10.3.9
   2 H2O, water [chloroplast] + 4 H+, proton [chloroplast] + 4 Photon [chloroplast] + 2 Plastoquinone-9 [chloroplast] + 0.00847227 prot_G00279 [chloroplast] + 0.0043989 prot_G00287 [chloroplast] + 0.00585607 prot_G00307 [chloroplast] + 0.00411388 prot_G00566 [chloroplast] + 0.00354605 prot_G00567 [chloroplast] + 0.00863284 prot_G00585 [chloroplast] + 0.0105903 prot_G00714 [chloroplast] + 0.00334461 prot_G00915 [chloroplast] + 0.00747528 prot_G01159 [chloroplast] + 0.0170967 prot_G01589 [chloroplast] + 0.011025 prot_G01648 [chloroplast] + 0.00340117 prot_G01676 [chloroplast] + 0.0266649 prot_G01705 [chloroplast] + 0.0114665 prot_G01724 [chloroplast] + 0.00342562 prot_P56779 [chloroplast] + 0.00150243 prot_P56781 [chloroplast] + 0.0025454 prot_P56782 [chloroplast] + 0.00239724 prot_P56790 [chloroplast] + 0.00163125 prot_P60129 [chloroplast] + 0.00139477 prot_P61839 [chloroplast] + 0.00161446 prot_P62095 [chloroplast] + 0.00152104 prot_P62100 [chloroplast] + 0.00138054 prot_P62109 [chloroplast] + 0.00172321 prot_P62113 [chloroplast] → O2, oxygen [chloroplast] + 4 H+, proton [thylakoidLumen] + 2 Plastoquinol-9 [chloroplast]
   Genes: ATTaz_0_CG10190 and ATTaz_0_CG10310 and ATTaz_0_CG10360 and ATTaz_0_CG10700 and ATTaz_0_CG10860 and ATTaz_0_1G42060 and ATTaz_0_1G59500 and ATTaz_0_1G70150 and ATTaz_0_2G13910 and ATTaz_0_2G29660 and ATTaz_0_2G29860 and ATTaz_0_3G30370 and ATTaz_0_3G46400 and ATTaz_0_4G14310 and AtCg00070 and AtCg00080 and AtCg00220 and AtCg00300 and AtCg00550 and AtCg00560 and AtCg00570 and AtCg00580 and AtCg00690 and AtCg00700

1195. photosystem II, EC 1.10.3.9
   2 H2O, water [chloroplast] + 4 H+, proton [chloroplast] + 4 Photon [chloroplast] + 2 Plastoquinone-9 [chloroplast] + 0.00847227 prot_G00279 [chloroplast] + 0.0043989 prot_G00287 [chloroplast] + 0.00585607 prot_G00307 [chloroplast] + 0.00411388 prot_G00566 [chloroplast] + 0.00354605 prot_G00567 [chloroplast] + 0.00863284 prot_G00585 [chloroplast] + 0.0105903 prot_G00714 [chloroplast] + 0.00334461 prot_G00915 [chloroplast] + 0.00747528 prot_G01159 [chloroplast] + 0.00340117 prot_G01624 [chloroplast] + 0.011025 prot_G01648 [chloroplast] + 0.0266649 prot_G01705 [chloroplast] + 0.0170967 prot_G01706 [chloroplast] + 0.0114665 prot_G01724 [chloroplast] + 0.00342562 prot_P56779 [chloroplast] + 0.00150243 prot_P56781 [chloroplast] + 0.0025454 prot_P56782 [chloroplast] + 0.00239724 prot_P56790 [chloroplast] + 0.00163125 prot_P60129 [chloroplast] + 0.00139477 prot_P61839 [chloroplast] + 0.00161446 prot_P62095 [chloroplast] + 0.00152104 prot_P62100 [chloroplast] + 0.00138054 prot_P62109 [chloroplast] + 0.00172321 prot_P62113 [chloroplast] → O2, oxygen [chloroplast] + 4 H+, proton [thylakoidLumen] + 2 Plastoquinol-9 [chloroplast]
   Genes: ATTaz_0_CG10190 and ATTaz_0_CG10310 and ATTaz_0_CG10360 and ATTaz_0_CG10570 and ATTaz_0_CG10990 and ATTaz_0_1G42060 and ATTaz_0_1G59500 and ATTaz_0_1G70150 and ATTaz_0_2G13910 and ATTaz_0_2G29660 and ATTaz_0_2G29860 and ATTaz_0_3G30370 and ATTaz_0_3G46400 and ATTaz_0_4G14310 and AtCg00070 and AtCg00080 and AtCg00220 and AtCg00300 and AtCg00550 and AtCg00560 and AtCg00570 and AtCg00580 and AtCg00690 and AtCg00700

1196. photosystem II, EC 1.10.3.9
   2 H2O, water [chloroplast] + 4 H+, proton [chloroplast] + 4 Photon [chloroplast] + 2 Plastoquinone-9 [chloroplast] + 0.00847227 prot_G00279 [chloroplast] + 0.0043989 prot_G00287 [chloroplast] + 0.00585607 prot_G00307 [chloroplast] + 0.00411388 prot_G00566 [chloroplast] + 0.00354605 prot_G00567 [chloroplast] + 0.00863284 prot_G00585 [chloroplast] + 0.0105903 prot_G00714 [chloroplast] + 0.00334461 prot_G00915 [chloroplast] + 0.00747528 prot_G01159 [chloroplast] + 0.0170967 prot_G01597 [chloroplast] + 0.011025 prot_G01648 [chloroplast] + 0.00340117 prot_G01683 [chloroplast] + 0.0266649 prot_G01705 [chloroplast] + 0.0114665 prot_G01724 [chloroplast] + 0.00342562 prot_P56779 [chloroplast] + 0.00150243 prot_P56781 [chloroplast] + 0.0025454 prot_P56782 [chloroplast] + 0.00239724 prot_P56790 [chloroplast] + 0.00163125 prot_P60129 [chloroplast] + 0.00139477 prot_P61839 [chloroplast] + 0.00161446 prot_P62095 [chloroplast] + 0.00152104 prot_P62100 [chloroplast] + 0.00138054 prot_P62109 [chloroplast] + 0.00172321 prot_P62113 [chloroplast] → O2, oxygen [chloroplast] + 4 H+, proton [thylakoidLumen] + 2 Plastoquinol-9 [chloroplast]
   Genes: ATTaz_0_CG10190 and ATTaz_0_CG10310 and ATTaz_0_CG10360 and ATTaz_0_CG10560 and ATTaz_0_CG11000 and ATTaz_0_1G42060 and ATTaz_0_1G59500 and ATTaz_0_1G70150 and ATTaz_0_2G13910 and ATTaz_0_2G29660 and ATTaz_0_2G29860 and ATTaz_0_3G30370 and ATTaz_0_3G46400 and ATTaz_0_4G14310 and AtCg00070 and AtCg00080 and AtCg00220 and AtCg00300 and AtCg00550 and AtCg00560 and AtCg00570 and AtCg00580 and AtCg00690 and AtCg00700

1197. photosystem II, EC 1.10.3.9
   2 H2O, water [chloroplast] + 4 H+, proton [chloroplast] + 4 Photon [chloroplast] + 2 Plastoquinone-9 [chloroplast] + 0.00847227 prot_G00279 [chloroplast] + 0.0043989 prot_G00287 [chloroplast] + 0.00585607 prot_G00307 [chloroplast] + 0.00411388 prot_G00566 [chloroplast] + 0.00354605 prot_G00567 [chloroplast] + 0.00863284 prot_G00585 [chloroplast] + 0.0105903 prot_G00714 [chloroplast] + 0.00334461 prot_G00915 [chloroplast] + 0.00747528 prot_G01159 [chloroplast] + 0.00340117 prot_G01583 [chloroplast] + 0.0170967 prot_G01597 [chloroplast] + 0.0118793 prot_G01703 [chloroplast] + 0.0266649 prot_G01705 [chloroplast] + 0.0114665 prot_G01724 [chloroplast] + 0.00342562 prot_P56779 [chloroplast] + 0.00150243 prot_P56781 [chloroplast] + 0.0025454 prot_P56782 [chloroplast] + 0.00239724 prot_P56790 [chloroplast] + 0.00163125 prot_P60129 [chloroplast] + 0.00139477 prot_P61839 [chloroplast] + 0.00161446 prot_P62095 [chloroplast] + 0.00152104 prot_P62100 [chloroplast] + 0.00138054 prot_P62109 [chloroplast] + 0.00172321 prot_P62113 [chloroplast] → O2, oxygen [chloroplast] + 4 H+, proton [thylakoidLumen] + 2 Plastoquinol-9 [chloroplast]
   Genes: ATTaz_0_CG10110 and ATTaz_0_CG10310 and ATTaz_0_CG10360 and ATTaz_0_CG10560 and ATTaz_0_CG11080 and ATTaz_0_1G42060 and ATTaz_0_1G59500 and ATTaz_0_1G70150 and ATTaz_0_2G13910 and ATTaz_0_2G29660 and ATTaz_0_2G29860 and ATTaz_0_3G30370 and ATTaz_0_3G46400 and ATTaz_0_4G14310 and AtCg00070 and AtCg00080 and AtCg00220 and AtCg00300 and AtCg00550 and AtCg00560 and AtCg00570 and AtCg00580 and AtCg00690 and AtCg00700

1198. photosystem II, EC 1.10.3.9
   2 H2O, water [chloroplast] + 4 H+, proton [chloroplast] + 4 Photon [chloroplast] + 2 Plastoquinone-9 [chloroplast] + 0.00847227 prot_G00279 [chloroplast] + 0.0043989 prot_G00287 [chloroplast] + 0.00585607 prot_G00307 [chloroplast] + 0.00411388 prot_G00566 [chloroplast] + 0.00354605 prot_G00567 [chloroplast] + 0.00863284 prot_G00585 [chloroplast] + 0.0105903 prot_G00714 [chloroplast] + 0.00334461 prot_G00915 [chloroplast] + 0.00747528 prot_G01159 [chloroplast] + 0.00340117 prot_G01626 [chloroplast] + 0.00884852 prot_G01678 [chloroplast] + 0.0118793 prot_G01703 [chloroplast] + 0.0266649 prot_G01705 [chloroplast] + 0.0170967 prot_G01706 [chloroplast] + 0.00342562 prot_P56779 [chloroplast] + 0.00150243 prot_P56781 [chloroplast] + 0.0025454 prot_P56782 [chloroplast] + 0.00239724 prot_P56790 [chloroplast] + 0.00163125 prot_P60129 [chloroplast] + 0.00139477 prot_P61839 [chloroplast] + 0.00161446 prot_P62095 [chloroplast] + 0.00152104 prot_P62100 [chloroplast] + 0.00138054 prot_P62109 [chloroplast] + 0.00172321 prot_P62113 [chloroplast] → O2, oxygen [chloroplast] + 4 H+, proton [thylakoidLumen] + 2 Plastoquinol-9 [chloroplast]
   Genes: ATTaz_0_CG10110 and ATTaz_0_CG10250 and ATTaz_0_CG10360 and ATTaz_0_CG10710 and ATTaz_0_CG10990 and ATTaz_0_1G42060 and ATTaz_0_1G59500 and ATTaz_0_1G70150 and ATTaz_0_2G13910 and ATTaz_0_2G29660 and ATTaz_0_2G29860 and ATTaz_0_3G30370 and ATTaz_0_3G46400 and ATTaz_0_4G14310 and AtCg00070 and AtCg00080 and AtCg00220 and AtCg00300 and AtCg00550 and AtCg00560 and AtCg00570 and AtCg00580 and AtCg00690 and AtCg00700

1199. photosystem II, EC 1.10.3.9
   2 H2O, water [chloroplast] + 4 H+, proton [chloroplast] + 4 Photon [chloroplast] + 2 Plastoquinone-9 [chloroplast] + 0.00847227 prot_G00279 [chloroplast] + 0.0043989 prot_G00287 [chloroplast] + 0.00585607 prot_G00307 [chloroplast] + 0.00411388 prot_G00566 [chloroplast] + 0.00354605 prot_G00567 [chloroplast] + 0.00863284 prot_G00585 [chloroplast] + 0.0105903 prot_G00714 [chloroplast] + 0.00334461 prot_G00915 [chloroplast] + 0.00747528 prot_G01159 [chloroplast] + 0.0170967 prot_G01589 [chloroplast] + 0.00884852 prot_G01678 [chloroplast] + 0.00340117 prot_G01683 [chloroplast] + 0.0118793 prot_G01703 [chloroplast] + 0.0266649 prot_G01705 [chloroplast] + 0.00342562 prot_P56779 [chloroplast] + 0.00150243 prot_P56781 [chloroplast] + 0.0025454 prot_P56782 [chloroplast] + 0.00239724 prot_P56790 [chloroplast] + 0.00163125 prot_P60129 [chloroplast] + 0.00139477 prot_P61839 [chloroplast] + 0.00161446 prot_P62095 [chloroplast] + 0.00152104 prot_P62100 [chloroplast] + 0.00138054 prot_P62109 [chloroplast] + 0.00172321 prot_P62113 [chloroplast] → O2, oxygen [chloroplast] + 4 H+, proton [thylakoidLumen] + 2 Plastoquinol-9 [chloroplast]
   Genes: ATTaz_0_CG10110 and ATTaz_0_CG10250 and ATTaz_0_CG10360 and ATTaz_0_CG10700 and ATTaz_0_CG11000 and ATTaz_0_1G42060 and ATTaz_0_1G59500 and ATTaz_0_1G70150 and ATTaz_0_2G13910 and ATTaz_0_2G29660 and ATTaz_0_2G29860 and ATTaz_0_3G30370 and ATTaz_0_3G46400 and ATTaz_0_4G14310 and AtCg00070 and AtCg00080 and AtCg00220 and AtCg00300 and AtCg00550 and AtCg00560 and AtCg00570 and AtCg00580 and AtCg00690 and AtCg00700

1200. photosystem II, EC 1.10.3.9
   2 H2O, water [chloroplast] + 4 H+, proton [chloroplast] + 4 Photon [chloroplast] + 2 Plastoquinone-9 [chloroplast] + 0.00847227 prot_G00279 [chloroplast] + 0.0043989 prot_G00287 [chloroplast] + 0.00585607 prot_G00307 [chloroplast] + 0.00411388 prot_G00566 [chloroplast] + 0.00354605 prot_G00567 [chloroplast] + 0.00863284 prot_G00585 [chloroplast] + 0.0105903 prot_G00714 [chloroplast] + 0.00334461 prot_G00915 [chloroplast] + 0.00747528 prot_G01159 [chloroplast] + 0.00340117 prot_G01626 [chloroplast] + 0.0118793 prot_G01641 [chloroplast] + 0.0266649 prot_G01705 [chloroplast] + 0.0170967 prot_G01706 [chloroplast] + 0.0114665 prot_G01724 [chloroplast] + 0.00342562 prot_P56779 [chloroplast] + 0.00150243 prot_P56781 [chloroplast] + 0.0025454 prot_P56782 [chloroplast] + 0.00239724 prot_P56790 [chloroplast] + 0.00163125 prot_P60129 [chloroplast] + 0.00139477 prot_P61839 [chloroplast] + 0.00161446 prot_P62095 [chloroplast] + 0.00152104 prot_P62100 [chloroplast] + 0.00138054 prot_P62109 [chloroplast] + 0.00172321 prot_P62113 [chloroplast] → O2, oxygen [chloroplast] + 4 H+, proton [thylakoidLumen] + 2 Plastoquinol-9 [chloroplast]
   Genes: ATTaz_0_CG10050 and ATTaz_0_CG10310 and ATTaz_0_CG10360 and ATTaz_0_CG10710 and ATTaz_0_CG10990 and ATTaz_0_1G42060 and ATTaz_0_1G59500 and ATTaz_0_1G70150 and ATTaz_0_2G13910 and ATTaz_0_2G29660 and ATTaz_0_2G29860 and ATTaz_0_3G30370 and ATTaz_0_3G46400 and ATTaz_0_4G14310 and AtCg00070 and AtCg00080 and AtCg00220 and AtCg00300 and AtCg00550 and AtCg00560 and AtCg00570 and AtCg00580 and AtCg00690 and AtCg00700

1201. photosystem II, EC 1.10.3.9
   2 H2O, water [chloroplast] + 4 H+, proton [chloroplast] + 4 Photon [chloroplast] + 2 Plastoquinone-9 [chloroplast] + 0.00847227 prot_G00279 [chloroplast] + 0.0043989 prot_G00287 [chloroplast] + 0.00585607 prot_G00307 [chloroplast] + 0.00411388 prot_G00566 [chloroplast] + 0.00354605 prot_G00567 [chloroplast] + 0.00863284 prot_G00585 [chloroplast] + 0.0105903 prot_G00714 [chloroplast] + 0.00334461 prot_G00915 [chloroplast] + 0.00747528 prot_G01159 [chloroplast] + 0.0170967 prot_G01589 [chloroplast] + 0.0118793 prot_G01641 [chloroplast] + 0.00340117 prot_G01683 [chloroplast] + 0.0266649 prot_G01705 [chloroplast] + 0.0114665 prot_G01724 [chloroplast] + 0.00342562 prot_P56779 [chloroplast] + 0.00150243 prot_P56781 [chloroplast] + 0.0025454 prot_P56782 [chloroplast] + 0.00239724 prot_P56790 [chloroplast] + 0.00163125 prot_P60129 [chloroplast] + 0.00139477 prot_P61839 [chloroplast] + 0.00161446 prot_P62095 [chloroplast] + 0.00152104 prot_P62100 [chloroplast] + 0.00138054 prot_P62109 [chloroplast] + 0.00172321 prot_P62113 [chloroplast] → O2, oxygen [chloroplast] + 4 H+, proton [thylakoidLumen] + 2 Plastoquinol-9 [chloroplast]
   Genes: ATTaz_0_CG10050 and ATTaz_0_CG10310 and ATTaz_0_CG10360 and ATTaz_0_CG10700 and ATTaz_0_CG11000 and ATTaz_0_1G42060 and ATTaz_0_1G59500 and ATTaz_0_1G70150 and ATTaz_0_2G13910 and ATTaz_0_2G29660 and ATTaz_0_2G29860 and ATTaz_0_3G30370 and ATTaz_0_3G46400 and ATTaz_0_4G14310 and AtCg00070 and AtCg00080 and AtCg00220 and AtCg00300 and AtCg00550 and AtCg00560 and AtCg00570 and AtCg00580 and AtCg00690 and AtCg00700

1202. photosystem II, EC 1.10.3.9
   2 H2O, water [chloroplast] + 4 H+, proton [chloroplast] + 4 Photon [chloroplast] + 2 Plastoquinone-9 [chloroplast] + 0.00847227 prot_G00279 [chloroplast] + 0.0043989 prot_G00287 [chloroplast] + 0.00585607 prot_G00307 [chloroplast] + 0.00411388 prot_G00566 [chloroplast] + 0.00354605 prot_G00567 [chloroplast] + 0.00863284 prot_G00585 [chloroplast] + 0.0105903 prot_G00714 [chloroplast] + 0.00334461 prot_G00915 [chloroplast] + 0.00747528 prot_G01159 [chloroplast] + 0.0170967 prot_G01604 [chloroplast] + 0.0118793 prot_G01641 [chloroplast] + 0.00340117 prot_G01676 [chloroplast] + 0.00884852 prot_G01678 [chloroplast] + 0.0266649 prot_G01705 [chloroplast] + 0.00342562 prot_P56779 [chloroplast] + 0.00150243 prot_P56781 [chloroplast] + 0.0025454 prot_P56782 [chloroplast] + 0.00239724 prot_P56790 [chloroplast] + 0.00163125 prot_P60129 [chloroplast] + 0.00139477 prot_P61839 [chloroplast] + 0.00161446 prot_P62095 [chloroplast] + 0.00152104 prot_P62100 [chloroplast] + 0.00138054 prot_P62109 [chloroplast] + 0.00172321 prot_P62113 [chloroplast] → O2, oxygen [chloroplast] + 4 H+, proton [thylakoidLumen] + 2 Plastoquinol-9 [chloroplast]
   Genes: ATTaz_0_CG10050 and ATTaz_0_CG10250 and ATTaz_0_CG10360 and ATTaz_0_CG10850 and ATTaz_0_CG10860 and ATTaz_0_1G42060 and ATTaz_0_1G59500 and ATTaz_0_1G70150 and ATTaz_0_2G13910 and ATTaz_0_2G29660 and ATTaz_0_2G29860 and ATTaz_0_3G30370 and ATTaz_0_3G46400 and ATTaz_0_4G14310 and AtCg00070 and AtCg00080 and AtCg00220 and AtCg00300 and AtCg00550 and AtCg00560 and AtCg00570 and AtCg00580 and AtCg00690 and AtCg00700

1203. photosystem II, EC 1.10.3.9
   2 H2O, water [chloroplast] + 4 H+, proton [chloroplast] + 4 Photon [chloroplast] + 2 Plastoquinone-9 [chloroplast] + 0.00847227 prot_G00279 [chloroplast] + 0.0043989 prot_G00287 [chloroplast] + 0.00585607 prot_G00307 [chloroplast] + 0.00411388 prot_G00566 [chloroplast] + 0.00354605 prot_G00567 [chloroplast] + 0.00863284 prot_G00585 [chloroplast] + 0.0105903 prot_G00714 [chloroplast] + 0.00334461 prot_G00915 [chloroplast] + 0.00747528 prot_G01159 [chloroplast] + 0.0170967 prot_G01604 [chloroplast] + 0.00340117 prot_G01626 [chloroplast] + 0.011025 prot_G01648 [chloroplast] + 0.00884852 prot_G01678 [chloroplast] + 0.0266649 prot_G01705 [chloroplast] + 0.00342562 prot_P56779 [chloroplast] + 0.00150243 prot_P56781 [chloroplast] + 0.0025454 prot_P56782 [chloroplast] + 0.00239724 prot_P56790 [chloroplast] + 0.00163125 prot_P60129 [chloroplast] + 0.00139477 prot_P61839 [chloroplast] + 0.00161446 prot_P62095 [chloroplast] + 0.00152104 prot_P62100 [chloroplast] + 0.00138054 prot_P62109 [chloroplast] + 0.00172321 prot_P62113 [chloroplast] → O2, oxygen [chloroplast] + 4 H+, proton [thylakoidLumen] + 2 Plastoquinol-9 [chloroplast]
   Genes: ATTaz_0_CG10190 and ATTaz_0_CG10250 and ATTaz_0_CG10360 and ATTaz_0_CG10710 and ATTaz_0_CG10850 and ATTaz_0_1G42060 and ATTaz_0_1G59500 and ATTaz_0_1G70150 and ATTaz_0_2G13910 and ATTaz_0_2G29660 and ATTaz_0_2G29860 and ATTaz_0_3G30370 and ATTaz_0_3G46400 and ATTaz_0_4G14310 and AtCg00070 and AtCg00080 and AtCg00220 and AtCg00300 and AtCg00550 and AtCg00560 and AtCg00570 and AtCg00580 and AtCg00690 and AtCg00700

1204. photosystem II, EC 1.10.3.9
   2 H2O, water [chloroplast] + 4 H+, proton [chloroplast] + 4 Photon [chloroplast] + 2 Plastoquinone-9 [chloroplast] + 0.00847227 prot_G00279 [chloroplast] + 0.0043989 prot_G00287 [chloroplast] + 0.00585607 prot_G00307 [chloroplast] + 0.00411388 prot_G00566 [chloroplast] + 0.00354605 prot_G00567 [chloroplast] + 0.00863284 prot_G00585 [chloroplast] + 0.00334461 prot_G00915 [chloroplast] + 0.00721216 prot_G01119 [chloroplast] + 0.0106272 prot_G01304 [chloroplast] + 0.0170967 prot_G01604 [chloroplast] + 0.0118793 prot_G01643 [chloroplast] + 0.00884852 prot_G01678 [chloroplast] + 0.00340117 prot_G01683 [chloroplast] + 0.0266649 prot_G01705 [chloroplast] + 0.00342562 prot_P56779 [chloroplast] + 0.00150243 prot_P56781 [chloroplast] + 0.0025454 prot_P56782 [chloroplast] + 0.00239724 prot_P56790 [chloroplast] + 0.00163125 prot_P60129 [chloroplast] + 0.00139477 prot_P61839 [chloroplast] + 0.00161446 prot_P62095 [chloroplast] + 0.00152104 prot_P62100 [chloroplast] + 0.00138054 prot_P62109 [chloroplast] + 0.00172321 prot_P62113 [chloroplast] → O2, oxygen [chloroplast] + 4 H+, proton [thylakoidLumen] + 2 Plastoquinol-9 [chloroplast]
   Genes: ATTaz_0_CG10250 and ATTaz_0_CG10360 and ATTaz_0_CG10850 and ATTaz_0_CG11000 and ATTaz_0_CG11200 and ATTaz_0_1G42060 and ATTaz_0_1G59500 and ATTaz_0_1G70150 and ATTaz_0_2G13910 and ATTaz_0_2G29660 and ATTaz_0_2G29860 and ATTaz_0_3G30370 and ATTaz_0_4G28460 and ATTaz_0_5G64940 and AtCg00070 and AtCg00080 and AtCg00220 and AtCg00300 and AtCg00550 and AtCg00560 and AtCg00570 and AtCg00580 and AtCg00690 and AtCg00700

1205. photosystem II, EC 1.10.3.9
   2 H2O, water [chloroplast] + 4 H+, proton [chloroplast] + 4 Photon [chloroplast] + 2 Plastoquinone-9 [chloroplast] + 0.00847227 prot_G00279 [chloroplast] + 0.0043989 prot_G00287 [chloroplast] + 0.00585607 prot_G00307 [chloroplast] + 0.00411388 prot_G00566 [chloroplast] + 0.00354605 prot_G00567 [chloroplast] + 0.00863284 prot_G00585 [chloroplast] + 0.00334461 prot_G00915 [chloroplast] + 0.00721216 prot_G01119 [chloroplast] + 0.0106272 prot_G01304 [chloroplast] + 0.0170967 prot_G01589 [chloroplast] + 0.011025 prot_G01648 [chloroplast] + 0.00340117 prot_G01676 [chloroplast] + 0.0266649 prot_G01705 [chloroplast] + 0.0114665 prot_G01724 [chloroplast] + 0.00342562 prot_P56779 [chloroplast] + 0.00150243 prot_P56781 [chloroplast] + 0.0025454 prot_P56782 [chloroplast] + 0.00239724 prot_P56790 [chloroplast] + 0.00163125 prot_P60129 [chloroplast] + 0.00139477 prot_P61839 [chloroplast] + 0.00161446 prot_P62095 [chloroplast] + 0.00152104 prot_P62100 [chloroplast] + 0.00138054 prot_P62109 [chloroplast] + 0.00172321 prot_P62113 [chloroplast] → O2, oxygen [chloroplast] + 4 H+, proton [thylakoidLumen] + 2 Plastoquinol-9 [chloroplast]
   Genes: ATTaz_0_CG10190 and ATTaz_0_CG10310 and ATTaz_0_CG10360 and ATTaz_0_CG10700 and ATTaz_0_CG10860 and ATTaz_0_1G42060 and ATTaz_0_1G59500 and ATTaz_0_1G70150 and ATTaz_0_2G13910 and ATTaz_0_2G29660 and ATTaz_0_2G29860 and ATTaz_0_3G30370 and ATTaz_0_4G28460 and ATTaz_0_5G64940 and AtCg00070 and AtCg00080 and AtCg00220 and AtCg00300 and AtCg00550 and AtCg00560 and AtCg00570 and AtCg00580 and AtCg00690 and AtCg00700

1206. photosystem II, EC 1.10.3.9
   2 H2O, water [chloroplast] + 4 H+, proton [chloroplast] + 4 Photon [chloroplast] + 2 Plastoquinone-9 [chloroplast] + 0.00847227 prot_G00279 [chloroplast] + 0.0043989 prot_G00287 [chloroplast] + 0.00585607 prot_G00307 [chloroplast] + 0.00411388 prot_G00566 [chloroplast] + 0.00354605 prot_G00567 [chloroplast] + 0.00863284 prot_G00585 [chloroplast] + 0.0105903 prot_G00714 [chloroplast] + 0.00334461 prot_G00915 [chloroplast] + 0.00747528 prot_G01159 [chloroplast] + 0.0170967 prot_G01589 [chloroplast] + 0.011025 prot_G01648 [chloroplast] + 0.00340117 prot_G01676 [chloroplast] + 0.00884852 prot_G01678 [chloroplast] + 0.0266649 prot_G01705 [chloroplast] + 0.00342562 prot_P56779 [chloroplast] + 0.00150243 prot_P56781 [chloroplast] + 0.0025454 prot_P56782 [chloroplast] + 0.00239724 prot_P56790 [chloroplast] + 0.00163125 prot_P60129 [chloroplast] + 0.00139477 prot_P61839 [chloroplast] + 0.00161446 prot_P62095 [chloroplast] + 0.00152104 prot_P62100 [chloroplast] + 0.00138054 prot_P62109 [chloroplast] + 0.00172321 prot_P62113 [chloroplast] → O2, oxygen [chloroplast] + 4 H+, proton [thylakoidLumen] + 2 Plastoquinol-9 [chloroplast]
   Genes: ATTaz_0_CG10190 and ATTaz_0_CG10250 and ATTaz_0_CG10360 and ATTaz_0_CG10700 and ATTaz_0_CG10860 and ATTaz_0_1G42060 and ATTaz_0_1G59500 and ATTaz_0_1G70150 and ATTaz_0_2G13910 and ATTaz_0_2G29660 and ATTaz_0_2G29860 and ATTaz_0_3G30370 and ATTaz_0_3G46400 and ATTaz_0_4G14310 and AtCg00070 and AtCg00080 and AtCg00220 and AtCg00300 and AtCg00550 and AtCg00560 and AtCg00570 and AtCg00580 and AtCg00690 and AtCg00700

1207. photosystem II, EC 1.10.3.9
   2 H2O, water [chloroplast] + 4 H+, proton [chloroplast] + 4 Photon [chloroplast] + 2 Plastoquinone-9 [chloroplast] + 0.00847227 prot_G00279 [chloroplast] + 0.0043989 prot_G00287 [chloroplast] + 0.00585607 prot_G00307 [chloroplast] + 0.00411388 prot_G00566 [chloroplast] + 0.00354605 prot_G00567 [chloroplast] + 0.00863284 prot_G00585 [chloroplast] + 0.0105903 prot_G00714 [chloroplast] + 0.00334461 prot_G00915 [chloroplast] + 0.00747528 prot_G01159 [chloroplast] + 0.00340117 prot_G01624 [chloroplast] + 0.011025 prot_G01648 [chloroplast] + 0.00884852 prot_G01678 [chloroplast] + 0.0266649 prot_G01705 [chloroplast] + 0.0170967 prot_G01706 [chloroplast] + 0.00342562 prot_P56779 [chloroplast] + 0.00150243 prot_P56781 [chloroplast] + 0.0025454 prot_P56782 [chloroplast] + 0.00239724 prot_P56790 [chloroplast] + 0.00163125 prot_P60129 [chloroplast] + 0.00139477 prot_P61839 [chloroplast] + 0.00161446 prot_P62095 [chloroplast] + 0.00152104 prot_P62100 [chloroplast] + 0.00138054 prot_P62109 [chloroplast] + 0.00172321 prot_P62113 [chloroplast] → O2, oxygen [chloroplast] + 4 H+, proton [thylakoidLumen] + 2 Plastoquinol-9 [chloroplast]
   Genes: ATTaz_0_CG10190 and ATTaz_0_CG10250 and ATTaz_0_CG10360 and ATTaz_0_CG10570 and ATTaz_0_CG10990 and ATTaz_0_1G42060 and ATTaz_0_1G59500 and ATTaz_0_1G70150 and ATTaz_0_2G13910 and ATTaz_0_2G29660 and ATTaz_0_2G29860 and ATTaz_0_3G30370 and ATTaz_0_3G46400 and ATTaz_0_4G14310 and AtCg00070 and AtCg00080 and AtCg00220 and AtCg00300 and AtCg00550 and AtCg00560 and AtCg00570 and AtCg00580 and AtCg00690 and AtCg00700

1208. photosystem II, EC 1.10.3.9
   2 H2O, water [chloroplast] + 4 H+, proton [chloroplast] + 4 Photon [chloroplast] + 2 Plastoquinone-9 [chloroplast] + 0.00847227 prot_G00279 [chloroplast] + 0.0043989 prot_G00287 [chloroplast] + 0.00585607 prot_G00307 [chloroplast] + 0.00411388 prot_G00566 [chloroplast] + 0.00354605 prot_G00567 [chloroplast] + 0.00863284 prot_G00585 [chloroplast] + 0.0105903 prot_G00714 [chloroplast] + 0.00334461 prot_G00915 [chloroplast] + 0.00747528 prot_G01159 [chloroplast] + 0.0170967 prot_G01597 [chloroplast] + 0.011025 prot_G01648 [chloroplast] + 0.00884852 prot_G01678 [chloroplast] + 0.00340117 prot_G01683 [chloroplast] + 0.0266649 prot_G01705 [chloroplast] + 0.00342562 prot_P56779 [chloroplast] + 0.00150243 prot_P56781 [chloroplast] + 0.0025454 prot_P56782 [chloroplast] + 0.00239724 prot_P56790 [chloroplast] + 0.00163125 prot_P60129 [chloroplast] + 0.00139477 prot_P61839 [chloroplast] + 0.00161446 prot_P62095 [chloroplast] + 0.00152104 prot_P62100 [chloroplast] + 0.00138054 prot_P62109 [chloroplast] + 0.00172321 prot_P62113 [chloroplast] → O2, oxygen [chloroplast] + 4 H+, proton [thylakoidLumen] + 2 Plastoquinol-9 [chloroplast]
   Genes: ATTaz_0_CG10190 and ATTaz_0_CG10250 and ATTaz_0_CG10360 and ATTaz_0_CG10560 and ATTaz_0_CG11000 and ATTaz_0_1G42060 and ATTaz_0_1G59500 and ATTaz_0_1G70150 and ATTaz_0_2G13910 and ATTaz_0_2G29660 and ATTaz_0_2G29860 and ATTaz_0_3G30370 and ATTaz_0_3G46400 and ATTaz_0_4G14310 and AtCg00070 and AtCg00080 and AtCg00220 and AtCg00300 and AtCg00550 and AtCg00560 and AtCg00570 and AtCg00580 and AtCg00690 and AtCg00700

1209. photosystem II, EC 1.10.3.9
   2 H2O, water [chloroplast] + 4 H+, proton [chloroplast] + 4 Photon [chloroplast] + 2 Plastoquinone-9 [chloroplast] + 0.00847227 prot_G00279 [chloroplast] + 0.0043989 prot_G00287 [chloroplast] + 0.00585607 prot_G00307 [chloroplast] + 0.00411388 prot_G00566 [chloroplast] + 0.00354605 prot_G00567 [chloroplast] + 0.00863284 prot_G00585 [chloroplast] + 0.0105903 prot_G00714 [chloroplast] + 0.00334461 prot_G00915 [chloroplast] + 0.00747528 prot_G01159 [chloroplast] + 0.00340117 prot_G01583 [chloroplast] + 0.0170967 prot_G01597 [chloroplast] + 0.00884852 prot_G01678 [chloroplast] + 0.0118793 prot_G01703 [chloroplast] + 0.0266649 prot_G01705 [chloroplast] + 0.00342562 prot_P56779 [chloroplast] + 0.00150243 prot_P56781 [chloroplast] + 0.0025454 prot_P56782 [chloroplast] + 0.00239724 prot_P56790 [chloroplast] + 0.00163125 prot_P60129 [chloroplast] + 0.00139477 prot_P61839 [chloroplast] + 0.00161446 prot_P62095 [chloroplast] + 0.00152104 prot_P62100 [chloroplast] + 0.00138054 prot_P62109 [chloroplast] + 0.00172321 prot_P62113 [chloroplast] → O2, oxygen [chloroplast] + 4 H+, proton [thylakoidLumen] + 2 Plastoquinol-9 [chloroplast]
   Genes: ATTaz_0_CG10110 and ATTaz_0_CG10250 and ATTaz_0_CG10360 and ATTaz_0_CG10560 and ATTaz_0_CG11080 and ATTaz_0_1G42060 and ATTaz_0_1G59500 and ATTaz_0_1G70150 and ATTaz_0_2G13910 and ATTaz_0_2G29660 and ATTaz_0_2G29860 and ATTaz_0_3G30370 and ATTaz_0_3G46400 and ATTaz_0_4G14310 and AtCg00070 and AtCg00080 and AtCg00220 and AtCg00300 and AtCg00550 and AtCg00560 and AtCg00570 and AtCg00580 and AtCg00690 and AtCg00700

1210. photosystem II, EC 1.10.3.9
   2 H2O, water [chloroplast] + 4 H+, proton [chloroplast] + 4 Photon [chloroplast] + 2 Plastoquinone-9 [chloroplast] + 0.00847227 prot_G00279 [chloroplast] + 0.0043989 prot_G00287 [chloroplast] + 0.00585607 prot_G00307 [chloroplast] + 0.00411388 prot_G00566 [chloroplast] + 0.00354605 prot_G00567 [chloroplast] + 0.00863284 prot_G00585 [chloroplast] + 0.0105903 prot_G00714 [chloroplast] + 0.00334461 prot_G00915 [chloroplast] + 0.00747528 prot_G01159 [chloroplast] + 0.00340117 prot_G01583 [chloroplast] + 0.0170967 prot_G01597 [chloroplast] + 0.0118793 prot_G01641 [chloroplast] + 0.0266649 prot_G01705 [chloroplast] + 0.0114665 prot_G01724 [chloroplast] + 0.00342562 prot_P56779 [chloroplast] + 0.00150243 prot_P56781 [chloroplast] + 0.0025454 prot_P56782 [chloroplast] + 0.00239724 prot_P56790 [chloroplast] + 0.00163125 prot_P60129 [chloroplast] + 0.00139477 prot_P61839 [chloroplast] + 0.00161446 prot_P62095 [chloroplast] + 0.00152104 prot_P62100 [chloroplast] + 0.00138054 prot_P62109 [chloroplast] + 0.00172321 prot_P62113 [chloroplast] → O2, oxygen [chloroplast] + 4 H+, proton [thylakoidLumen] + 2 Plastoquinol-9 [chloroplast]
   Genes: ATTaz_0_CG10050 and ATTaz_0_CG10310 and ATTaz_0_CG10360 and ATTaz_0_CG10560 and ATTaz_0_CG11080 and ATTaz_0_1G42060 and ATTaz_0_1G59500 and ATTaz_0_1G70150 and ATTaz_0_2G13910 and ATTaz_0_2G29660 and ATTaz_0_2G29860 and ATTaz_0_3G30370 and ATTaz_0_3G46400 and ATTaz_0_4G14310 and AtCg00070 and AtCg00080 and AtCg00220 and AtCg00300 and AtCg00550 and AtCg00560 and AtCg00570 and AtCg00580 and AtCg00690 and AtCg00700

1211. photosystem II, EC 1.10.3.9
   2 H2O, water [chloroplast] + 4 H+, proton [chloroplast] + 4 Photon [chloroplast] + 2 Plastoquinone-9 [chloroplast] + 0.00847227 prot_G00279 [chloroplast] + 0.0043989 prot_G00287 [chloroplast] + 0.00585607 prot_G00307 [chloroplast] + 0.00411388 prot_G00566 [chloroplast] + 0.00354605 prot_G00567 [chloroplast] + 0.00863284 prot_G00585 [chloroplast] + 0.0105903 prot_G00714 [chloroplast] + 0.00334461 prot_G00915 [chloroplast] + 0.00747528 prot_G01159 [chloroplast] + 0.00340117 prot_G01626 [chloroplast] + 0.0118793 prot_G01641 [chloroplast] + 0.00884852 prot_G01678 [chloroplast] + 0.0266649 prot_G01705 [chloroplast] + 0.0170967 prot_G01706 [chloroplast] + 0.00342562 prot_P56779 [chloroplast] + 0.00150243 prot_P56781 [chloroplast] + 0.0025454 prot_P56782 [chloroplast] + 0.00239724 prot_P56790 [chloroplast] + 0.00163125 prot_P60129 [chloroplast] + 0.00139477 prot_P61839 [chloroplast] + 0.00161446 prot_P62095 [chloroplast] + 0.00152104 prot_P62100 [chloroplast] + 0.00138054 prot_P62109 [chloroplast] + 0.00172321 prot_P62113 [chloroplast] → O2, oxygen [chloroplast] + 4 H+, proton [thylakoidLumen] + 2 Plastoquinol-9 [chloroplast]
   Genes: ATTaz_0_CG10050 and ATTaz_0_CG10250 and ATTaz_0_CG10360 and ATTaz_0_CG10710 and ATTaz_0_CG10990 and ATTaz_0_1G42060 and ATTaz_0_1G59500 and ATTaz_0_1G70150 and ATTaz_0_2G13910 and ATTaz_0_2G29660 and ATTaz_0_2G29860 and ATTaz_0_3G30370 and ATTaz_0_3G46400 and ATTaz_0_4G14310 and AtCg00070 and AtCg00080 and AtCg00220 and AtCg00300 and AtCg00550 and AtCg00560 and AtCg00570 and AtCg00580 and AtCg00690 and AtCg00700

1212. photosystem II, EC 1.10.3.9
   2 H2O, water [chloroplast] + 4 H+, proton [chloroplast] + 4 Photon [chloroplast] + 2 Plastoquinone-9 [chloroplast] + 0.00847227 prot_G00279 [chloroplast] + 0.0043989 prot_G00287 [chloroplast] + 0.00585607 prot_G00307 [chloroplast] + 0.00411388 prot_G00566 [chloroplast] + 0.00354605 prot_G00567 [chloroplast] + 0.00863284 prot_G00585 [chloroplast] + 0.0105903 prot_G00714 [chloroplast] + 0.00334461 prot_G00915 [chloroplast] + 0.00747528 prot_G01159 [chloroplast] + 0.0170967 prot_G01589 [chloroplast] + 0.0118793 prot_G01641 [chloroplast] + 0.00884852 prot_G01678 [chloroplast] + 0.00340117 prot_G01683 [chloroplast] + 0.0266649 prot_G01705 [chloroplast] + 0.00342562 prot_P56779 [chloroplast] + 0.00150243 prot_P56781 [chloroplast] + 0.0025454 prot_P56782 [chloroplast] + 0.00239724 prot_P56790 [chloroplast] + 0.00163125 prot_P60129 [chloroplast] + 0.00139477 prot_P61839 [chloroplast] + 0.00161446 prot_P62095 [chloroplast] + 0.00152104 prot_P62100 [chloroplast] + 0.00138054 prot_P62109 [chloroplast] + 0.00172321 prot_P62113 [chloroplast] → O2, oxygen [chloroplast] + 4 H+, proton [thylakoidLumen] + 2 Plastoquinol-9 [chloroplast]
   Genes: ATTaz_0_CG10050 and ATTaz_0_CG10250 and ATTaz_0_CG10360 and ATTaz_0_CG10700 and ATTaz_0_CG11000 and ATTaz_0_1G42060 and ATTaz_0_1G59500 and ATTaz_0_1G70150 and ATTaz_0_2G13910 and ATTaz_0_2G29660 and ATTaz_0_2G29860 and ATTaz_0_3G30370 and ATTaz_0_3G46400 and ATTaz_0_4G14310 and AtCg00070 and AtCg00080 and AtCg00220 and AtCg00300 and AtCg00550 and AtCg00560 and AtCg00570 and AtCg00580 and AtCg00690 and AtCg00700

1213. photosystem II, EC 1.10.3.9
   2 H2O, water [chloroplast] + 4 H+, proton [chloroplast] + 4 Photon [chloroplast] + 2 Plastoquinone-9 [chloroplast] + 0.00847227 prot_G00279 [chloroplast] + 0.0043989 prot_G00287 [chloroplast] + 0.00585607 prot_G00307 [chloroplast] + 0.00411388 prot_G00566 [chloroplast] + 0.00354605 prot_G00567 [chloroplast] + 0.00863284 prot_G00585 [chloroplast] + 0.0105903 prot_G00714 [chloroplast] + 0.00334461 prot_G00915 [chloroplast] + 0.00747528 prot_G01159 [chloroplast] + 0.0170967 prot_G01604 [chloroplast] + 0.00340117 prot_G01626 [chloroplast] + 0.0118793 prot_G01703 [chloroplast] + 0.0266649 prot_G01705 [chloroplast] + 0.0114665 prot_G01724 [chloroplast] + 0.00342562 prot_P56779 [chloroplast] + 0.00150243 prot_P56781 [chloroplast] + 0.0025454 prot_P56782 [chloroplast] + 0.00239724 prot_P56790 [chloroplast] + 0.00163125 prot_P60129 [chloroplast] + 0.00139477 prot_P61839 [chloroplast] + 0.00161446 prot_P62095 [chloroplast] + 0.00152104 prot_P62100 [chloroplast] + 0.00138054 prot_P62109 [chloroplast] + 0.00172321 prot_P62113 [chloroplast] → O2, oxygen [chloroplast] + 4 H+, proton [thylakoidLumen] + 2 Plastoquinol-9 [chloroplast]
   Genes: ATTaz_0_CG10110 and ATTaz_0_CG10310 and ATTaz_0_CG10360 and ATTaz_0_CG10710 and ATTaz_0_CG10850 and ATTaz_0_1G42060 and ATTaz_0_1G59500 and ATTaz_0_1G70150 and ATTaz_0_2G13910 and ATTaz_0_2G29660 and ATTaz_0_2G29860 and ATTaz_0_3G30370 and ATTaz_0_3G46400 and ATTaz_0_4G14310 and AtCg00070 and AtCg00080 and AtCg00220 and AtCg00300 and AtCg00550 and AtCg00560 and AtCg00570 and AtCg00580 and AtCg00690 and AtCg00700

1214. photosystem II, EC 1.10.3.9
   2 H2O, water [chloroplast] + 4 H+, proton [chloroplast] + 4 Photon [chloroplast] + 2 Plastoquinone-9 [chloroplast] + 0.00847227 prot_G00279 [chloroplast] + 0.0043989 prot_G00287 [chloroplast] + 0.00585607 prot_G00307 [chloroplast] + 0.00411388 prot_G00566 [chloroplast] + 0.00354605 prot_G00567 [chloroplast] + 0.00863284 prot_G00585 [chloroplast] + 0.0105903 prot_G00714 [chloroplast] + 0.00334461 prot_G00915 [chloroplast] + 0.00747528 prot_G01159 [chloroplast] + 0.0170967 prot_G01589 [chloroplast] + 0.00340117 prot_G01676 [chloroplast] + 0.0118793 prot_G01703 [chloroplast] + 0.0266649 prot_G01705 [chloroplast] + 0.0114665 prot_G01724 [chloroplast] + 0.00342562 prot_P56779 [chloroplast] + 0.00150243 prot_P56781 [chloroplast] + 0.0025454 prot_P56782 [chloroplast] + 0.00239724 prot_P56790 [chloroplast] + 0.00163125 prot_P60129 [chloroplast] + 0.00139477 prot_P61839 [chloroplast] + 0.00161446 prot_P62095 [chloroplast] + 0.00152104 prot_P62100 [chloroplast] + 0.00138054 prot_P62109 [chloroplast] + 0.00172321 prot_P62113 [chloroplast] → O2, oxygen [chloroplast] + 4 H+, proton [thylakoidLumen] + 2 Plastoquinol-9 [chloroplast]
   Genes: ATTaz_0_CG10110 and ATTaz_0_CG10310 and ATTaz_0_CG10360 and ATTaz_0_CG10700 and ATTaz_0_CG10860 and ATTaz_0_1G42060 and ATTaz_0_1G59500 and ATTaz_0_1G70150 and ATTaz_0_2G13910 and ATTaz_0_2G29660 and ATTaz_0_2G29860 and ATTaz_0_3G30370 and ATTaz_0_3G46400 and ATTaz_0_4G14310 and AtCg00070 and AtCg00080 and AtCg00220 and AtCg00300 and AtCg00550 and AtCg00560 and AtCg00570 and AtCg00580 and AtCg00690 and AtCg00700